# Selenocompound metabolism - Yersinia pestis D106004
KEGG pathway ypd00450
Organism: Yersinia pestis D106004 (Prokaryotes > Bacteria > Enterobacteria > Yersinia)
The steps and any description are KEGG's general ones. This genome's genes are matched to them by orthology.
Class: Metabolism > Metabolism of other amino acids

Reactions
  L-Selenocysteine => L-Alanine + Hydrogen selenide. L-Selenocysteine + Reduced acceptor <=> Hydrogen selenide + L-Alanine + Acceptor (R03599, EC 4.4.1.16). Catalysed by cysteine desulfurase / selenocysteine lyase: YPD4_1451.
  Hydrogen selenide => Selenophosphoric acid. ATP + Hydrogen selenide + H2O <=> AMP + Selenophosphoric acid + Orthophosphate (R03595, EC 2.7.9.3). Catalysed by selenide, water dikinase: YPD4_1903.
  L-Seryl-tRNA(Sec) + Selenophosphoric acid => L-Selenocysteinyl-tRNA(Sec). L-Seryl-tRNA(Sec) + Selenophosphoric acid <=> L-Selenocysteinyl-tRNA(Sec) + Orthophosphate (R08219, EC 2.9.1.1). Catalysed by L-seryl-tRNA(Ser) seleniumtransferase: selA (YPD4_3567).
  Selenate => Adenylyl selenate. ATP + Selenate <=> Diphosphate + Adenylyl selenate (R04929, EC 2.7.7.4). Catalysed by sulfate adenylyltransferase subunit 1: cysN (YPD4_2950); sulfate adenylyltransferase subunit 2: cysD (YPD4_2951).
  L-Selenocysteine => L-Selenocystathionine. O-Phosphorylhomoserine + L-Selenocysteine <=> L-Selenocystathionine + Orthophosphate (R04944, EC 2.5.1.48). Catalysed by cystathionine gamma-synthase: YPD4_0099.
  L-Selenocystathionine => Selenohomocysteine. L-Selenocystathionine + H2O <=> Selenohomocysteine + Ammonia + Pyruvate (R04941, EC 4.4.1.13). Catalysed by cysteine-S-conjugate beta-lyase: metC (YPD4_0242), metC (YPD4_0591); cysteine-S-conjugate beta-lyase: YPD4_2633.
  Selenohomocysteine => L-Selenomethionine. Selenohomocysteine + 5-Methyltetrahydropteroyltri-L-glutamate <=> L-Selenomethionine + Tetrahydropteroyltri-L-glutamate (R09365, EC 2.1.1.13, 2.1.1.14). Catalysed by 5-methyltetrahydrofolate--homocysteine methyltransferase: metH (YPD4_3275); 5-methyltetrahydropteroyltriglutamate--homocysteine methyltransferase: metE (YPD4_3336).
  L-Selenomethionine => Selenomethionyl-tRNA(Met). ATP + L-Selenomethionine + tRNA(Met) <=> AMP + Diphosphate + Selenomethionyl-tRNA(Met) (R04773, EC 6.1.1.10). Catalysed by methionyl-tRNA synthetase: YPD4_1353.
  L-Selenocysteine => L-Selenocystathionine. O-Succinyl-L-homoserine + L-Selenocysteine <=> L-Selenocystathionine + Succinate (R04946, EC 2.5.1.48). Catalysed by cystathionine gamma-synthase: YPD4_0099.
  Selenite => Hydrogen selenide. Hydrogen selenide + 3 NADP+ + 3 H2O <=> Selenite + 3 NADPH + 5 H+ (R03596, EC 1.8.1.9). Catalysed by thioredoxin reductase (NADPH): trxB (YPD4_1217).
  Methylselenic acid => Methaneselenol. 2 NADPH + 2 H+ + Methylselenic acid <=> 2 NADP+ + 2 H2O + Methaneselenol (R09372, EC 1.8.1.9). Catalysed by thioredoxin reductase (NADPH): trxB.
